A KEGG organism pathway
Organism: Klebsiella sp. PCX (Prokaryotes > Bacteria > Enterobacteria > Klebsiella)
Genes are placed on KEGG's reference pathway by orthology. The organism may not use every step.
Only part of this genome's gene assignments is listed here.

## Reaction sequence 1
1) Acetyl-CoA <=> Acetyl phosphate. Acetyl-CoA + Orthophosphate <=> CoA + Acetyl phosphate (R00230, EC 2.3.1.8). Catalysed by phosphate acetyltransferase: pta (GQR96_17420).
2) Acetyl phosphate <=> Acetate. ATP + Acetate <=> ADP + Acetyl phosphate (R00315, EC 2.7.2.1). Catalysed by acetate kinase: ackA (GQR96_17415).

## Reaction sequence 2 (genes listed for only part of it)
1) Acetyl-CoA => Pyruvate. 2 Reduced ferredoxin + Acetyl-CoA + CO2 + 2 H+ <=> 2 Oxidized ferredoxin + Pyruvate + CoA (R01196, EC 1.2.7.1). Catalysed by pyruvate-ferredoxin/flavodoxin oxidoreductase: nifJ (GQR96_10655), nifJ (GQR96_16185). Alternatively: Pyruvate + CoA + Oxidized flavodoxin <=> Acetyl-CoA + CO2 + Reduced flavodoxin (R10866, EC 1.2.8.1). Catalysed by pyruvate-ferredoxin/flavodoxin oxidoreductase: nifJ.
2) Pyruvate => Phosphoenolpyruvate. Reaction R00199 or R00206.
3) Phosphoenolpyruvate => Oxaloacetate. Orthophosphate + Oxaloacetate <=> H2O + Phosphoenolpyruvate + CO2 (R00345, EC 4.1.1.31). Catalysed by phosphoenolpyruvate carboxylase: ppc (GQR96_00495).
4) Oxaloacetate => (S)-Malate. (S)-Malate + NAD+ <=> Oxaloacetate + NADH + H+ (R00342, EC 1.1.1.37). Catalysed by malate dehydrogenase: mdh (GQR96_22295).
5) (S)-Malate <=> Fumarate. (S)-Malate <=> Fumarate + H2O (R01082, EC 4.2.1.2). Catalysed by fumarate hydratase D: fumD (GQR96_14230); fumarate hydratase, class I: GQR96_11055, GQR96_11210; fumarate hydratase, class II: fumC (GQR96_11060).
6) Fumarate <=> Succinate. Quinone + Succinate <=> Hydroquinone + Fumarate (R02164, EC 1.3.5.1). Catalysed by succinate dehydrogenase flavoprotein subunit: sdhA (GQR96_07335); succinate dehydrogenase iron-sulfur subunit: sdhB (GQR96_07340); succinate dehydrogenase cytochrome b subunit: sdhC (GQR96_07325); succinate dehydrogenase membrane anchor subunit: sdhD (GQR96_07330); succinate dehydrogenase flavoprotein subunit: frdA (GQR96_01960); succinate dehydrogenase iron-sulfur subunit: frdB (GQR96_01955); succinate dehydrogenase subunit C: frdC (GQR96_01950); succinate dehydrogenase subunit D: frdD (GQR96_01945).
7) Succinate => Succinyl-CoA. ATP + Succinate + CoA <=> ADP + Orthophosphate + Succinyl-CoA (R00405, EC 6.2.1.5). Catalysed by succinyl-CoA synthetase alpha subunit: sucD (GQR96_07360); succinyl-CoA synthetase beta subunit: sucC (GQR96_07355).
8) Succinyl-CoA => 2-Oxoglutarate. Reaction R01197.
9) 2-Oxoglutarate => Isocitrate. Isocitrate + NADP+ <=> 2-Oxoglutarate + CO2 + NADPH + H+ (R00267, EC 1.1.1.42). Catalysed by isocitrate dehydrogenase: icd (GQR96_09435).
10) Isocitrate => cis-Aconitate. Isocitrate <=> cis-Aconitate + H2O (R01900, EC 4.2.1.3). Catalysed by aconitate hydratase 2 / 2-methylisocitrate dehydratase: acnB (GQR96_04090); aconitate hydratase A / 2-methylisocitrate dehydratase: acnA (GQR96_10170).
11) cis-Aconitate => Citrate. Citrate <=> cis-Aconitate + H2O (R01325, EC 4.2.1.3). Catalysed by aconitate hydratase 2 / 2-methylisocitrate dehydratase: acnB; aconitate hydratase A / 2-methylisocitrate dehydratase: acnA.
12) Citrate => (3S)-Citryl-CoA. Reaction R01322.
13) (3S)-Citryl-CoA => Oxaloacetate + Acetyl-CoA. Reaction R00354.

## Further reactions
Acetyl-CoA => Malonyl-CoA. ATP + Acetyl-CoA + HCO3- <=> ADP + Orthophosphate + Malonyl-CoA (R00742, EC 6.4.1.2). Catalysed by acetyl-CoA carboxylase, biotin carboxylase subunit: accC (GQR96_22405); acetyl-CoA carboxylase carboxyl transferase subunit beta: accD (GQR96_17520); acetyl-CoA carboxylase biotin carboxyl carrier protein: accB (GQR96_22400).
CO2 => Formate. CO2 + Hydrogen <=> Formate (R12754, EC 1.17.98.5). Catalysed by formate dehydrogenase (hydrogenase) / hydrogen-dependent carbon dioxide reductase: fdhF (GQR96_01630), fdhF (GQR96_14020).
10-Formyltetrahydrofolate => 5,10-Methenyltetrahydrofolate. 5,10-Methenyltetrahydrofolate + H2O <=> 10-Formyltetrahydrofolate + H+ (R01655, EC 3.5.4.9). Catalysed by methylenetetrahydrofolate dehydrogenase (NADP+) / methenyltetrahydrofolate cyclohydrolase: folD (GQR96_06030).
5,10-Methenyltetrahydrofolate => 5,10-Methylenetetrahydrofolate. 5,10-Methylenetetrahydrofolate + NADP+ <=> 5,10-Methenyltetrahydrofolate + NADPH (R01220, EC 1.5.1.5). Catalysed by methylenetetrahydrofolate dehydrogenase (NADP+) / methenyltetrahydrofolate cyclohydrolase: folD.
5,10-Methylenetetrahydrofolate => 5-Methyltetrahydrofolate. 5-Methyltetrahydrofolate + NAD+ <=> 5,10-Methylenetetrahydrofolate + NADH + H+ (R07168, EC 1.5.1.54). Catalysed by methylenetetrahydrofolate reductase (NADH): metF (GQR96_00470).
Acetate => Acetyl-CoA. ATP + Acetate + CoA <=> AMP + Diphosphate + Acetyl-CoA (R00235, EC 6.2.1.1). Catalysed by acetyl-CoA synthetase: acs (GQR96_01610).

Name of this pathway: Carbon fixation pathways in prokaryotes - Klebsiella sp. PCX
KEGG pathway klx00720
Class: Metabolism > Energy metabolism

## Modules complete in this genome
Phosphate acetyltransferase-acetate kinase pathway, acetyl-CoA => acetate (M00579)
